# Ascorbate and aldarate metabolism - Streptococcus pyogenes MGAS10750 (serotype M4)
KEGG pathway spi00053
Organism: Streptococcus pyogenes MGAS10750 (serotype M4) (Prokaryotes > Bacteria > Bacilli > Streptococcus)
The steps and any description are KEGG's general ones. This genome's genes are matched to them by orthology.
Class: Metabolism > Carbohydrate metabolism

## Ascorbate degradation, ascorbate => D-xylulose-5P (module M00550, complete in this genome)
Step 1: Ascorbate => L-Ascorbate 6-phosphate. Protein N(pi)-phospho-L-histidine + Ascorbate <=> Protein histidine + L-Ascorbate 6-phosphate (R07671, EC 2.7.1.194). Catalysed by ascorbate PTS system EIIA or EIIAB component: MGAS10750_Spy0156, MGAS10750_Spy1758; ascorbate PTS system EIIB component: MGAS10750_Spy0155, MGAS10750_Spy1757; ascorbate PTS system EIIC component: MGAS10750_Spy0154, MGAS10750_Spy1756.
Step 2: L-Ascorbate 6-phosphate => 3-Dehydro-L-gulonate 6-phosphate. L-Ascorbate 6-phosphate + H2O <=> 3-Dehydro-L-gulonate 6-phosphate (R07677, EC 3.1.1.-). Catalysed by L-ascorbate 6-phosphate lactonase: MGAS10750_Spy0162.
Step 3: 3-Dehydro-L-gulonate 6-phosphate => L-Xylulose 5-phosphate. 3-Dehydro-L-gulonate 6-phosphate + H+ <=> L-Xylulose 5-phosphate + CO2 (R07125, EC 4.1.1.85). Catalysed by 3-dehydro-L-gulonate-6-phosphate decarboxylase: MGAS10750_Spy0157.
Step 4: L-Xylulose 5-phosphate => L-Ribulose 5-phosphate. L-Ribulose 5-phosphate <=> L-Xylulose 5-phosphate (R03244, EC 5.1.3.22). Catalysed by L-ribulose-5-phosphate 3-epimerase: MGAS10750_Spy0158.
Step 5: L-Ribulose 5-phosphate <=> D-Xylulose 5-phosphate (R05850, EC 5.1.3.4). Catalysed by L-ribulose-5-phosphate 4-epimerase: araD (MGAS10750_Spy0159).

## Further reactions
  UDP-glucose => UDP-glucuronate. UDP-glucose + H2O + 2 NAD+ <=> UDP-glucuronate + 2 NADH + 2 H+ (R00286, EC 1.1.1.22). Catalysed by UDPglucose 6-dehydrogenase: hasB (MGAS10750_Spy0469).

## Compounds on the reference map, across all species
Pyruvate; 2-Oxoglutarate; UDP-glucose; Ascorbate; GDP-mannose; myo-Inositol; UDP-glucuronate; D-Glucuronate; D-Xylulose 5-phosphate; L-Arabinose; D-Galacturonate; 2,5-Dioxopentanoate; L-Arabinonate; 3-Dehydro-L-gulonate; 5-Dehydro-4-deoxy-D-glucarate; 2-Dehydro-3-deoxy-L-arabinonate; L-Gulonate; D-Glucarate; D-Galactarate; L-Gulono-1,4-lactone; Monodehydroascorbate; L-Ribulose 5-phosphate; L-Arabinono-1,4-lactone; L-Galactono-1,4-lactone; 2-Hydroxy-3-oxopropanoate; Threonate; L-Galactose; GDP-L-galactose; D-Glucuronolactone; 3-Dehydro-L-threonate; L-xylo-Hexulonolactone; L-Xylulose 5-phosphate; 2-Dehydro-3-deoxy-D-glucarate; (4R,5S)-4,5,6-Trihydroxy-2,3-dioxohexanoate; D-Glucuronate 1-phosphate; L-Xylonate; L-Lyxonate; Dehydroascorbate; 3-Dehydro-L-gulonate 6-phosphate; L-Gulose; L-Gulose 1-phosphate; GDP-L-gulose; beta-L-Galactose 1-phosphate; L-Galactonate; L-Ascorbate 6-phosphate; D-Galactaro-1,5-lactone; D-Galactaro-1,4-lactone

## Modules complete in this genome
  Ascorbate degradation, ascorbate => D-xylulose-5P (M00550)
